# Starch and sucrose metabolism - Flavobacteriaceae bacterium UJ101
KEGG pathway fbu00500
Organism: Flavobacteriaceae bacterium UJ101 (Prokaryotes > Bacteria > Bacteroidota > unclassified Flavobacteriaceae)
The steps and any description are KEGG's general ones. This genome's genes are matched to them by orthology.
Class: Metabolism > Carbohydrate metabolism

[Glycogen biosynthesis, glucose-1P => glycogen/starch (module M00854, complete in this genome)]
Step 1: D-Glucose 1-phosphate => UDP-glucose. Reaction R00289. No gene is listed for this step.
Step 2: UDP-glucose => Amylose. Reaction R00292. No gene is listed for this step.
Step 3: From the substrate of step 1: D-Glucose 1-phosphate => ADP-glucose. ATP + D-Glucose 1-phosphate <=> Diphosphate + ADP-glucose (R00948, EC 2.7.7.27). Catalysed by glucose-1-phosphate adenylyltransferase: glgC (UJ101_00016).
Step 4: ADP-glucose => Amylose. ADP-glucose + Amylose <=> ADP + Amylose (R02421, EC 2.4.1.21). Catalysed by starch synthase: glgA (UJ101_00017), UJ101_01614.
Step 5: Amylose <=> Starch (R02110, EC 2.4.1.18). Catalysed by 1,4-alpha-glucan branching enzyme: glgB (UJ101_00496).

[Further reactions]
  Starch => Maltodextrin. Starch + n H2O <=> (n+1) Maltodextrin (R11261, EC 3.2.1.68). Catalysed by isoamylase: treX|glgX (UJ101_00128).
  Starch => D-Glucose 1-phosphate. Starch + Orthophosphate <=> Amylose + D-Glucose 1-phosphate (R02111, EC 2.4.1.1). Catalysed by glycogen phosphorylase: glgP|PYG (UJ101_00813); 4-alpha-glucanotransferase: malQ (UJ101_02423); pullulanase: UJ101_00230.
  D-Glucose 6-phosphate <=> D-Fructose 6-phosphate (R00771, EC 5.3.1.9). Catalysed by glucose-6-phosphate isomerase: GPI|pgi (UJ101_01036).
  Starch => D-Glucose. Starch + H2O <=> D-Glucose + Starch (R01790, EC 3.2.1.3). Catalysed by glucan 1,4-alpha-glucosidase: malZ (UJ101_01032).
  Starch <=> Dextrin + Maltose (R02112, EC 3.2.1.1, 3.2.1.133). Catalysed by alpha-amylase: UJ101_01162, UJ101_02334; cyclomaltodextrinase / maltogenic alpha-amylase / neopullulanase: UJ101_02396.
  Maltose => D-Glucose + Amylose. Amylose + n D-Glucose <=> n Maltose (R05196, EC 2.4.1.25). Catalysed by 4-alpha-glucanotransferase: malQ.
  Dextrin => D-Glucose. Dextrin + H2O <=> D-Glucose + Dextrin (R01791, EC 3.2.1.3). Catalysed by glucan 1,4-alpha-glucosidase: malZ.
  Cyclomaltodextrin => Maltodextrin. Cyclomaltodextrin + H2O <=> Maltodextrin (R03122, EC 3.2.1.54). Catalysed by cyclomaltodextrinase / maltogenic alpha-amylase / neopullulanase: UJ101_02396.
  Maltodextrin => Maltose. Maltodextrin + H2O <=> Maltose (R11262, EC 3.2.1.1, 3.2.1.133). Catalysed by alpha-amylase: UJ101_01162, UJ101_02334; cyclomaltodextrinase / maltogenic alpha-amylase / neopullulanase: UJ101_02396.
  1,3-beta-D-Glucan => D-Glucose. 1,3-beta-D-Glucan + H2O <=> D-Glucose + 1,3-beta-D-Glucan (R00308, EC 3.2.1.58). Catalysed by glucan 1,3-beta-glucosidase: UJ101_00405.

[Modules complete in this genome]
  Glycogen biosynthesis, glucose-1P => glycogen/starch (M00854)
